Cardiolipin Biosynthesis CL(20:4(5Z,8Z,11Z,14Z)/18:1(9Z)/22:6(4Z,7Z,10Z,13Z,16Z,19Z)/20:3(11Z,14Z,17Z)) (SMP0241059)

Organism: Homo sapiens
Category: Metabolite Pathway / Metabolic

Summary:
Cardiolipin (CL) is an important component of the inner mitochondrial membrane where it constitutes about 20% of the total lipid composition. It is essential for the optimal function of numerous enzymes that are involved in mitochondrial energy metabolism (Wikipedia). Cardiolipin biosynthesis occurs mainly in the mitochondria, but there also exists an alternative synthesis route for CDP-diacylglycerol that takes place in the endoplasmic reticulum. This second route may supplement this pathway. All membrane-localized enzymes are coloured dark green in the image. First, dihydroxyacetone phosphate (or glycerone phosphate) from glycolysis is used by the cytosolic enzyme glycerol-3-phosphate dehydrogenase [NAD(+)] to synthesize sn-glycerol 3-phosphate. Second, the mitochondrial outer membrane enzyme glycerol-3-phosphate acyltransferase esterifies an acyl-group to the sn-1 position of sn-glycerol 3-phosphate to form 1-acyl-sn-glycerol 3-phosphate (lysophosphatidic acid or LPA). Third, the enzyme 1-acyl-sn-glycerol-3-phosphate acyltransferase converts LPA into phosphatidic acid (PA or 1,2-diacyl-sn-glycerol 3-phosphate) by esterifying an acyl-group to the sn-2 position of the glycerol backbone. PA is then transferred to the inner mitochondrial membrane to continue cardiolipin synthesis. Fourth, magnesium-dependent phosphatidate cytidylyltransferase catalyzes the conversion of PA into CDP-diacylglycerol. Fifth, CDP-diacylglycerol--glycerol-3-phosphate 3-phosphatidyltransferase synthesizes phosphatidylglycerophosphate (PGP). Sixth, phosphatidylglycerophosphatase and protein-tyrosine phosphatase dephosphorylates PGP to form phosphatidylglycerol (PG). Last, cardiolipin synthase catalyzes the synthesis of cardiolipin by transferring a phosphatidyl group from a second CDP-diacylglycerol to PG. It requires a divalent metal cation cofactor.

Reactions among these elements:
1. Dihydroxyacetone phosphate + NADH => Glycerol 3-phosphate + NAD; catalysed by Glycerol-3-phosphate dehydrogenase [NAD(+)], cytoplasmic (GPD1)
2. Arachidonyl-CoA + Glycerol 3-phosphate => Coenzyme A + LysoPA(20:4(5Z,8Z,11Z,14Z)/0:0); catalysed by Glycerol-3-phosphate acyltransferase (GPAM)
3. LysoPA(20:4(5Z,8Z,11Z,14Z)/0:0) + Oleoyl-CoA => PA(20:4(5Z,8Z,11Z,14Z)/18:1(9Z)) + Coenzyme A; catalysed by 1-Acyl-sn-glycerol-3-phosphate acyltransferase epsilon (AGPAT5)
4. Cytidine triphosphate + PA(20:4(5Z,8Z,11Z,14Z)/18:1(9Z)) => Pyrophosphate + CDP-DG(20:4(5Z,8Z,11Z,14Z)/18:1(9Z)); catalysed by Phosphatidate cytidylyltransferase 2 (CDS2)
5. CDP-DG(20:4(5Z,8Z,11Z,14Z)/18:1(9Z)) + Glycerol 3-phosphate => PGP(20:4(5Z,8Z,11Z,14Z)/18:1(9Z)) + Cytidine monophosphate; catalysed by CDP-diacylglycerol--glycerol-3-phosphate 3-phosphatidyltransferase, mitochondrial (PGS1)

Proteins:
Glycerol-3-phosphate dehydrogenase [NAD(+)], cytoplasmic (GPD1, P21695); 1-Acyl-sn-glycerol-3-phosphate acyltransferase epsilon (AGPAT5, Q9NUQ2); Phosphatidate cytidylyltransferase 2 (CDS2, O95674); CDP-diacylglycerol--glycerol-3-phosphate 3-phosphatidyltransferase, mitochondrial (PGS1, Q32NB8); Phosphatidylglycerophosphatase and protein-tyrosine phosphatase 1 (PTPMT1, Q8WUK0); Cardiolipin synthase (CRLS1, Q9UJA2); Glycerol-3-phosphate acyltransferase

Genes in the diagram:
GPAM

Metabolites:
Arachidonyl-CoA; CDP-DG(20:4(5Z,8Z,11Z,14Z)/18:1(9Z)); Coenzyme A; Cytidine monophosphate; Cytidine triphosphate; Dihydroxyacetone phosphate; Glycerol 3-phosphate; Hydrogen Ion; LysoPA(20:4(5Z,8Z,11Z,14Z)/0:0); NAD; NADH; Oleoyl-CoA; PA(20:4(5Z,8Z,11Z,14Z)/18:1(9Z)); PG(16:0/16:0); PGP(20:4(5Z,8Z,11Z,14Z)/18:1(9Z)); Phosphate; Pyrophosphate; Water

References:
PMID 16678169, PMID 21173190, PMID 22409430, PMID 16460752, PMID 24549054, PMID 7772607, PMID 14702039, PMID 17974005